# Phospholipid Biosynthesis CL(15:0/10:0/15:0/10:0) (SMP0655655)

Organism: Burkholderia cepacia GG4
Category: Metabolite Pathway / Metabolic
Propagated by homology from SMP0001820

## Description
Phospholipids are membrane components in E. coli. The major phospholipids of E. coli are phosphatidylethanolamine, phosphatidylglycerol, and cardiolipin. All phospholipids contain sn-glycerol-3-phosphate esterified with fatty acids at the sn-1 and sn-2 positions. The reaction starts from a glycerone phosphate (dihydroxyacetone phosphate) produced in glycolysis. The glycerone phosphate is transformed into an sn-glycerol 3-phosphate (glycerol 3 phosphate) by NADPH-driven glycerol-3-phosphate dehydrogenase. sn-Glycerol 3-phosphate is transformed to a 1-acyl-sn-glycerol 3-phosphate (lysophosphatidic acid). This can be achieved by an sn-glycerol-3-phosphate acyltransferase that interacts either with a long-chain acyl-CoA or with an acyl-[acp]. The 1-acyl-sn-glycerol 3-phosphate is transformed into a 1,2-diacyl-sn-glycerol 3-phosphate (phosphatidic acid) through a 1-acylglycerol-3-phosphate O-acyltransferase. This compound is then converted into a CPD-diacylglycerol through a CTP phosphatidate cytididyltransferase. CPD-diacylglycerol can be transformed either into an L-1-phosphatidylserine or an L-1-phosphatidylglycerol-phosphate through a phosphatidylserine synthase or a phosphatidylglycerophosphate synthase, respectively. The L-1-phosphatidylserine transforms into L-1-phosphatidylethanolamine through a phosphatidylserine decarboxylase. On the other hand, L-1-phosphatidylglycerol-phosphate gets transformed into an L-1-phosphatidyl-glycerol through a phosphatidylglycerophosphatase. These 2 products combine to produce a cardiolipin and an ethanolamine. The L-1 phosphatidyl-glycerol can also interact with cardiolipin synthase resulting in a glycerol and a cardiolipin.